AGORA2 Lactobacillus buchneri ATCC 11577: Vitamin B6 metabolism
Organism: Lactobacillus buchneri ATCC 11577
8 reactions and 16 genes.
Reactions are grouped by the subsystem they have in other AGORA2 strains.

reaction | equation | compartment | EC | gene rule | PMID
E4PD: Erythrose 4-phosphate dehydrogenase | D-Erythrose 4-phosphate + H2O + NAD+ <=> 4-Phospho-D-erythronate + 2 H+ + NADH | cytoplasm | 1.2.1.72 | 525318.3.2399.peg or 525318.3.801.peg or 525318.3.829.peg | -
PERD: Erythronate 4-phosphate (4per) dehydrogenase | 4-Phospho-D-erythronate + NAD+ <=> H+ + NADH + 2-Oxo-3-hydroxy-4-phosphobutanoate | cytoplasm | 1.1.1.290 | 525318.3.1012_4.peg or 525318.3.15_4.peg or 525318.3.1612_4.peg or 525318.3.1690_4.peg or 525318.3.2186_4.peg or 525318.3.637_4.peg or 525318.3.665_4.peg | -
OHPBAT: O-Phospho-4-hydroxy-L-threonine:2-oxoglutarate aminotransferase | L-glutamate + 2-Oxo-3-hydroxy-4-phosphobutanoate <=> 2-Oxoglutarate + O-Phospho-4-hydroxy-L-threonine | cytoplasm | 2.6.1.52 | 525318.3.16.peg | -
4HTHRS: 4-Hydroxy-L-threonine synthase | H2O + O-Phospho-4-hydroxy-L-threonine => 4-Hydroxy-L-threonine + phosphate | cytoplasm | 4.2.3.1 | 525318.3.peg.857 | -
PLPS: Pyridoxine biosynthesis glutamine amidotransferase | Glyceraldehyde 3-phosphate + L-glutamine + D-ribulose 5-phosphate(2-) => L-glutamate + 3 H2O + H+ + phosphate + Pyridoxal 5-phosphate | cytoplasm | 2.4.2.- | 525318.3.peg.536 and 525318.3.peg.537 | -
PYDAMK: Pyridoxamine Kinase | ATP + Pyridoxamine => ADP + H+ + Pyridoxamine 5-phosphate | cytoplasm | 2.7.1.35 | 525318.3.peg.763 | -
PYDXK: Pyridoxal Kinase | ATP + Pyridoxal => ADP + H+ + Pyridoxal 5-phosphate | cytoplasm | 2.7.1.35 | 525318.3.763_11.peg | -
PYDXNK: Pyridoxine Kinase | ATP + Pyridoxine => ADP + H+ + Pyridoxine 5-phosphate | cytoplasm | 2.7.1.35 | 525318.3.peg.763 | -

Genes: 525318.3.peg.857, 525318.3.2399.peg, 525318.3.801.peg, 525318.3.829.peg, 525318.3.16.peg, 525318.3.1012_4.peg, 525318.3.15_4.peg, 525318.3.1612_4.peg, 525318.3.1690_4.peg, 525318.3.2186_4.peg, 525318.3.637_4.peg, 525318.3.665_4.peg, 525318.3.peg.536, 525318.3.peg.537, 525318.3.peg.763, 525318.3.763_11.peg